A KEGG organism pathway
Organism: Morganella morganii (Prokaryotes > Bacteria > Enterobacteria > Morganella)
Genes are placed on KEGG's reference pathway by orthology. The organism may not use every step.

Reactions:
- 2-Hydroxymuconate <=> gamma-Oxalocrotonate (R03966, EC 5.3.2.6). Catalysed by 4-oxalocrotonate tautomerase: MU9_641.
- Acetaldehyde => Acetyl-CoA. Acetaldehyde + CoA + NAD+ <=> Acetyl-CoA + NADH + H+ (R00228, EC 1.2.1.10). Catalysed by acetaldehyde dehydrogenase / alcohol dehydrogenase: MU9_2315.
- 2-Hydroxy-5-methyl-cis,cis-muconate <=> 2-Oxo-5-methyl-cis-muconate (R05389, EC 5.3.2.6). Catalysed by 4-oxalocrotonate tautomerase: MU9_641.
- Phenol => 4-Hydroxybenzoate. 4-Hydroxybenzoate <=> Phenol + CO2 (R01238, EC 4.1.1.61). Catalysed by flavin prenyltransferase: MU9_2571.
- 4-Hydroxyphenylacetate => 3,4-Dihydroxyphenylacetate. 4-Hydroxyphenylacetate + Oxygen + NADH + H+ <=> 3,4-Dihydroxyphenylacetate + NAD+ + H2O (R02698, EC 1.14.14.9). Catalysed by flavin reductase (NADH): MU9_1190.
- 1-Hydroxymethylnaphthalene => 1-Naphthaldehyde. 1-Hydroxymethylnaphthalene + NAD+ <=> 1-Naphthaldehyde + NADH + H+ (R06917, EC 1.1.1.1). Catalysed by S-(hydroxymethyl)glutathione dehydrogenase / alcohol dehydrogenase: MU9_1071; acetaldehyde dehydrogenase / alcohol dehydrogenase: MU9_2315; alcohol dehydrogenase, propanol-preferring: MU9_3164.
- (2-Naphthyl)methanol => 2-Naphthaldehyde. (2-Naphthyl)methanol + NAD+ <=> 2-Naphthaldehyde + NADH + H+ (R06927, EC 1.1.1.1). Catalysed by S-(hydroxymethyl)glutathione dehydrogenase / alcohol dehydrogenase: MU9_1071; acetaldehyde dehydrogenase / alcohol dehydrogenase: MU9_2315; alcohol dehydrogenase, propanol-preferring: MU9_3164.

This pathway is Degradation of aromatic compounds - Morganella morganii.
KEGG pathway mmk01220
Class: Pathway map

Microorganisms are known to be capable of degrading diverse chemical substances including man-made chemicals in the environment that are mostly aromatic compounds. This diagram illustrates combination patterns of reaction modules for biodegradation of aromatic compounds, consisting of three main types of ring dihydroxylation modules, followed by meta- or ortho-cleavage modules, together with an optional preprocessing module for converting methyl group to carboxyl group on the aromatic ring.
